Model Exported from COBRA Toolbox (emilpaulitz/PCM): SLIME pseudo reaction (part 1 of 2)
Organism: an organism or community that the file does not name
210 reactions.

reaction | equation | compartment | EC | gene rule | PMID
SLIME reaction | [GP0401] PG(18:1(9Z)/16:0), prokaryotic [chloroplastMembrane] → FA 16:0 chain [chloroplast] + FA 18:1(9Z) chain [chloroplast] + PG backbone [chloroplast] | several | - | - | -
SLIME reaction [lipid pseudoreaction - chain] | FA 16:0 chain + FA 16:1(7Z) chain + FA 16:2(7Z,10Z) chain + FA 16:3(7Z,10Z,13Z) chain + FA 18:0 chain + FA 18:1(9Z) chain + FA 18:2(9Z,12Z) chain + FA 18:3(9Z,12Z,15Z) chain + Chlorophyll-a chain + Chlorophyll-b chain + Phytyl chain → Lipid chain | chloroplast | - | - | -
SLIME reaction [merge] | Lipid backbone + Lipid chain → Lipid | chloroplast | - | - | -
SLIME reaction [lipid pseudoreaction - backbone] | CDP-DG C34 backbone + Chlorophyll backbone + DG backbone + DGDG backbone + fatty acid backbone + LPA backbone + MGDG backbone + MGMG backbone + PA backbone + PC backbone + PG backbone + PGP backbone + SQDG backbone + TG backbone → Lipid backbone | chloroplast | - | - | -
SLIME reaction | [GP0401] PG(18:1(9Z)/16:1(3E)), prokaryotic [chloroplastMembrane] → FA 16:1(7Z) chain [chloroplast] + FA 18:1(9Z) chain [chloroplast] + PG backbone [chloroplast] | several | - | - | -
SLIME reaction | [GP0401] PG(18:2(9Z,12Z)/16:1(3E)), prokaryotic [chloroplastMembrane] → FA 16:1(7Z) chain [chloroplast] + FA 18:2(9Z,12Z) chain [chloroplast] + PG backbone [chloroplast] | several | - | - | -
SLIME reaction | [GP0401] PG(18:3(9Z,12Z,15Z)/16:1(3E)), prokaryotic [chloroplastMembrane] → FA 16:1(7Z) chain [chloroplast] + FA 18:3(9Z,12Z,15Z) chain [chloroplast] + PG backbone [chloroplast] | several | - | - | -
SLIME reaction | [GP0501] PGP(18:1(9Z)/16:0), prokaryotic [chloroplastMembrane] → FA 16:0 chain [chloroplast] + FA 18:1(9Z) chain [chloroplast] + PGP backbone [chloroplast] | several | - | - | -
SLIME reaction | [GL0501] SQDG(16:0/18:2(9Z,12Z)), eukaryotic [chloroplastMembrane] → FA 16:0 chain [chloroplast] + FA 18:2(9Z,12Z) chain [chloroplast] + SQDG backbone [chloroplast] | several | - | - | -
SLIME reaction | [GL0501] SQDG(16:0/18:3(9Z,12Z,15Z)), eukaryotic [chloroplastMembrane] → FA 16:0 chain [chloroplast] + FA 18:3(9Z,12Z,15Z) chain [chloroplast] + SQDG backbone [chloroplast] | several | - | - | -
SLIME reaction | [GL0501] SQDG(18:1(9Z)/16:0), prokaryotic [chloroplastMembrane] → FA 16:0 chain [chloroplast] + FA 18:1(9Z) chain [chloroplast] + SQDG backbone [chloroplast] | several | - | - | -
SLIME reaction | [GL0501] SQDG(18:2(9Z,12Z)/16:0), prokaryotic [chloroplastMembrane] → FA 16:0 chain [chloroplast] + FA 18:2(9Z,12Z) chain [chloroplast] + SQDG backbone [chloroplast] | several | - | - | -
SLIME reaction | [GL0501] SQDG(18:3(9Z,12Z,15Z)/16:0), prokaryotic [chloroplastMembrane] → FA 16:0 chain [chloroplast] + FA 18:3(9Z,12Z,15Z) chain [chloroplast] + SQDG backbone [chloroplast] | several | - | - | -
SLIME reaction | [GL0301] TG(16:0/16:0/16:0) [plastoglobuli] → 3 FA 16:0 chain [chloroplast] + TG backbone [chloroplast] | several | - | - | -
SLIME reaction | TG backbone + TG backbone + TG backbone + TG backbone → TG backbone | chloroplast | - | - | -
SLIME reaction | [GL0301] TG(16:0_16:0_16:1(7Z)) [plastoglobuli] → 2 FA 16:0 chain [chloroplast] + FA 16:1(7Z) chain [chloroplast] + TG backbone [chloroplast] | several | - | - | -
SLIME reaction | [GL0301] TG(16:0_16:1(7Z)_16:1(7Z)) [plastoglobuli] → FA 16:0 chain [chloroplast] + 2 FA 16:1(7Z) chain [chloroplast] + TG backbone [chloroplast] | several | - | - | -
SLIME reaction | [GL0301] TG(16:0/16:0/16:2(7Z,10Z)) [plastoglobuli] → 2 FA 16:0 chain [chloroplast] + FA 16:2(7Z,10Z) chain [chloroplast] + TG backbone [chloroplast] | several | - | - | -
SLIME reaction | [GL0301] TG(16:0_16:1(7Z)_16:2(7Z,10Z)) [plastoglobuli] → FA 16:0 chain [chloroplast] + FA 16:1(7Z) chain [chloroplast] + FA 16:2(7Z,10Z) chain [chloroplast] + TG backbone [chloroplast] | several | - | - | -
SLIME reaction | [GL0301] TG(16:1(7Z)/16:1(7Z)/16:1(7Z)) [plastoglobuli] → 3 FA 16:1(7Z) chain [chloroplast] + TG backbone [chloroplast] | several | - | - | -
SLIME reaction | [GL0301] TG(16:0/16:0/16:3(7Z,10Z,13Z)) [plastoglobuli] → 2 FA 16:0 chain [chloroplast] + FA 16:3(7Z,10Z,13Z) chain [chloroplast] + TG backbone [chloroplast] | several | - | - | -
SLIME reaction | [GL0301] TG(16:2(7Z,10Z)/16:2(7Z,10Z)/16:0) [plastoglobuli] → FA 16:0 chain [chloroplast] + 2 FA 16:2(7Z,10Z) chain [chloroplast] + TG backbone [chloroplast] | several | - | - | -
SLIME reaction | [GL0301] TG(16:1(7Z)_16:1(7Z)_16:2(7Z,10Z)) [plastoglobuli] → 2 FA 16:1(7Z) chain [chloroplast] + FA 16:2(7Z,10Z) chain [chloroplast] + TG backbone [chloroplast] | several | - | - | -
SLIME reaction | [GL0301] TG(16:1(7Z)/16:0/16:3(7Z,10Z,13Z)) [plastoglobuli] → FA 16:0 chain [chloroplast] + FA 16:1(7Z) chain [chloroplast] + FA 16:3(7Z,10Z,13Z) chain [chloroplast] + TG backbone [chloroplast] | several | - | - | -
SLIME reaction | [GL0301] TG(16:2(7Z,10Z)/16:3(7Z,10Z,13Z)/16:0) [plastoglobuli] → FA 16:0 chain [chloroplast] + FA 16:2(7Z,10Z) chain [chloroplast] + FA 16:3(7Z,10Z,13Z) chain [chloroplast] + TG backbone [chloroplast] | several | - | - | -
SLIME reaction | [GL0301] TG(16:1(7Z)_16:2(7Z,10Z)_16:2(7Z,10Z)) [plastoglobuli] → FA 16:1(7Z) chain [chloroplast] + 2 FA 16:2(7Z,10Z) chain [chloroplast] + TG backbone [chloroplast] | several | - | - | -
SLIME reaction | [GL0301] TG(16:1(7Z)/16:1(7Z)/16:3(7Z,10Z,13Z)) [plastoglobuli] → 2 FA 16:1(7Z) chain [chloroplast] + FA 16:3(7Z,10Z,13Z) chain [chloroplast] + TG backbone [chloroplast] | several | - | - | -
SLIME reaction | [GL0301] TG(16:1(7Z)_16:2(7Z,10Z)_16:3(7Z,10Z,13Z)) [plastoglobuli] → FA 16:1(7Z) chain [chloroplast] + FA 16:2(7Z,10Z) chain [chloroplast] + FA 16:3(7Z,10Z,13Z) chain [chloroplast] + TG backbone [chloroplast] | several | - | - | -
SLIME reaction | [GL0301] TG(16:2(7Z,10Z)/16:2(7Z,10Z)/16:2(7Z,10Z)) [plastoglobuli] → 3 FA 16:2(7Z,10Z) chain [chloroplast] + TG backbone [chloroplast] | several | - | - | -
SLIME reaction | [GL0301] TG(16:2(7Z,10Z)_16:2(7Z,10Z)_16:3(7Z,10Z,13Z)) [plastoglobuli] → 2 FA 16:2(7Z,10Z) chain [chloroplast] + FA 16:3(7Z,10Z,13Z) chain [chloroplast] + TG backbone [chloroplast] | several | - | - | -
SLIME reaction | [GL0301] TG(16:2(7Z,10Z)/16:3(7Z,10Z,13Z)/16:3(7Z,10Z,13Z)) [plastoglobuli] → FA 16:2(7Z,10Z) chain [chloroplast] + 2 FA 16:3(7Z,10Z,13Z) chain [chloroplast] + TG backbone [chloroplast] | several | - | - | -
SLIME reaction | [GL0301] TG(16:0/16:0/18:0) [plastoglobuli] → 2 FA 16:0 chain [chloroplast] + FA 18:0 chain [chloroplast] + TG backbone [chloroplast] | several | - | - | -
SLIME reaction | [GL0301] TG(16:0_16:0_18:1(9Z)) [plastoglobuli] → 2 FA 16:0 chain [chloroplast] + FA 18:1(9Z) chain [chloroplast] + TG backbone [chloroplast] | several | - | - | -
SLIME reaction | [GL0301] TG(16:1(7Z)/16:0/18:0) [plastoglobuli] → FA 16:0 chain [chloroplast] + FA 16:1(7Z) chain [chloroplast] + FA 18:0 chain [chloroplast] + TG backbone [chloroplast] | several | - | - | -
SLIME reaction | [GL0301] TG(16:0_16:1(7Z)_18:1(9Z)) [plastoglobuli] → FA 16:0 chain [chloroplast] + FA 16:1(7Z) chain [chloroplast] + FA 18:1(9Z) chain [chloroplast] + TG backbone [chloroplast] | several | - | - | -
SLIME reaction | [GL0301] TG(16:1(7Z)/16:1(7Z)/18:0) [plastoglobuli] → 2 FA 16:1(7Z) chain [chloroplast] + FA 18:0 chain [chloroplast] + TG backbone [chloroplast] | several | - | - | -
SLIME reaction | [GL0301] TG(16:0/16:0/18:2(9Z,12Z)) [plastoglobuli] → 2 FA 16:0 chain [chloroplast] + FA 18:2(9Z,12Z) chain [chloroplast] + TG backbone [chloroplast] | several | - | - | -
SLIME reaction | [GL0301] TG(16:0_16:0_18:3(9Z,12Z,15Z)) [plastoglobuli] → 2 FA 16:0 chain [chloroplast] + FA 18:3(9Z,12Z,15Z) chain [chloroplast] + TG backbone [chloroplast] | several | - | - | -
SLIME reaction | [GL0301] TG(16:0_16:2(7Z,10Z)_18:1(9Z)) [plastoglobuli] → FA 16:0 chain [chloroplast] + FA 16:2(7Z,10Z) chain [chloroplast] + FA 18:1(9Z) chain [chloroplast] + TG backbone [chloroplast] | several | - | - | -
SLIME reaction | [GL0301] TG(16:0_16:1(7Z)_18:2(9Z,12Z)) [plastoglobuli] → FA 16:0 chain [chloroplast] + FA 16:1(7Z) chain [chloroplast] + FA 18:2(9Z,12Z) chain [chloroplast] + TG backbone [chloroplast] | several | - | - | -
SLIME reaction | [GL0301] TG(16:1(7Z)_16:1(7Z)_18:1(9Z)) [plastoglobuli] → 2 FA 16:1(7Z) chain [chloroplast] + FA 18:1(9Z) chain [chloroplast] + TG backbone [chloroplast] | several | - | - | -
SLIME reaction | [GL0301] TG(16:1(7Z)/16:2(7Z,10Z)/18:0) [plastoglobuli] → FA 16:1(7Z) chain [chloroplast] + FA 16:2(7Z,10Z) chain [chloroplast] + FA 18:0 chain [chloroplast] + TG backbone [chloroplast] | several | - | - | -
SLIME reaction | [GL0301] TG(18:2(9Z,12Z)/16:2(7Z,10Z)/16:0) [plastoglobuli] → FA 16:0 chain [chloroplast] + FA 16:2(7Z,10Z) chain [chloroplast] + FA 18:2(9Z,12Z) chain [chloroplast] + TG backbone [chloroplast] | several | - | - | -
SLIME reaction | [GL0301] TG(16:0_16:1(7Z)_18:3(9Z,12Z,15Z)) [plastoglobuli] → FA 16:0 chain [chloroplast] + FA 16:1(7Z) chain [chloroplast] + FA 18:3(9Z,12Z,15Z) chain [chloroplast] + TG backbone [chloroplast] | several | - | - | -
SLIME reaction | [GL0301] TG(16:1(7Z)_16:2(7Z,10Z)_18:1(9Z)) [plastoglobuli] → FA 16:1(7Z) chain [chloroplast] + FA 16:2(7Z,10Z) chain [chloroplast] + FA 18:1(9Z) chain [chloroplast] + TG backbone [chloroplast] | several | - | - | -
SLIME reaction | [GL0301] TG(16:1(7Z)_16:1(7Z)_18:2(9Z,12Z)) [plastoglobuli] → 2 FA 16:1(7Z) chain [chloroplast] + FA 18:2(9Z,12Z) chain [chloroplast] + TG backbone [chloroplast] | several | - | - | -
SLIME reaction | [GL0301] TG(18:1(9Z)/16:0/16:3(7Z,10Z,13Z)) [plastoglobuli] → FA 16:0 chain [chloroplast] + FA 16:3(7Z,10Z,13Z) chain [chloroplast] + FA 18:1(9Z) chain [chloroplast] + TG backbone [chloroplast] | several | - | - | -
SLIME reaction | [GL0301] TG(16:2(7Z,10Z)/16:2(7Z,10Z)/18:0) [plastoglobuli] → 2 FA 16:2(7Z,10Z) chain [chloroplast] + FA 18:0 chain [chloroplast] + TG backbone [chloroplast] | several | - | - | -
SLIME reaction | [GL0301] TG(18:2(9Z,12Z)/16:3(7Z,10Z,13Z)/16:0) [plastoglobuli] → FA 16:0 chain [chloroplast] + FA 16:3(7Z,10Z,13Z) chain [chloroplast] + FA 18:2(9Z,12Z) chain [chloroplast] + TG backbone [chloroplast] | several | - | - | -
SLIME reaction | [GL0301] TG(16:0_16:2(7Z,10Z)_18:3(9Z,12Z,15Z)) [plastoglobuli] → FA 16:0 chain [chloroplast] + FA 16:2(7Z,10Z) chain [chloroplast] + FA 18:3(9Z,12Z,15Z) chain [chloroplast] + TG backbone [chloroplast] | several | - | - | -
SLIME reaction | [GL0301] TG(16:1(7Z)_16:2(7Z,10Z)_18:2(9Z,12Z)) [plastoglobuli] → FA 16:1(7Z) chain [chloroplast] + FA 16:2(7Z,10Z) chain [chloroplast] + FA 18:2(9Z,12Z) chain [chloroplast] + TG backbone [chloroplast] | several | - | - | -
SLIME reaction | [GL0301] TG(16:2(7Z,10Z)_16:2(7Z,10Z)_18:1(9Z)) [plastoglobuli] → 2 FA 16:2(7Z,10Z) chain [chloroplast] + FA 18:1(9Z) chain [chloroplast] + TG backbone [chloroplast] | several | - | - | -
SLIME reaction | [GL0301] TG(18:1(9Z)/16:1(7Z)/16:3(7Z,10Z,13Z)) [plastoglobuli] → FA 16:1(7Z) chain [chloroplast] + FA 16:3(7Z,10Z,13Z) chain [chloroplast] + FA 18:1(9Z) chain [chloroplast] + TG backbone [chloroplast] | several | - | - | -
SLIME reaction | [GL0301] TG(16:2(7Z,10Z)/16:3(7Z,10Z,13Z)/18:0) [plastoglobuli] → FA 16:2(7Z,10Z) chain [chloroplast] + FA 16:3(7Z,10Z,13Z) chain [chloroplast] + FA 18:0 chain [chloroplast] + TG backbone [chloroplast] | several | - | - | -
SLIME reaction | [GL0301] TG(16:1(7Z)/16:1(7Z)/18:3(9Z,12Z,15Z)) [plastoglobuli] → 2 FA 16:1(7Z) chain [chloroplast] + FA 18:3(9Z,12Z,15Z) chain [chloroplast] + TG backbone [chloroplast] | several | - | - | -
SLIME reaction | [GL0301] TG(16:0_16:3(7Z,10Z,13Z)_18:3(9Z,12Z,15Z)) [plastoglobuli] → FA 16:0 chain [chloroplast] + FA 16:3(7Z,10Z,13Z) chain [chloroplast] + FA 18:3(9Z,12Z,15Z) chain [chloroplast] + TG backbone [chloroplast] | several | - | - | -
SLIME reaction | [GL0301] TG(16:1(7Z)_16:3(7Z,10Z,13Z)_18:2(9Z,12Z)) [plastoglobuli] → FA 16:1(7Z) chain [chloroplast] + FA 16:3(7Z,10Z,13Z) chain [chloroplast] + FA 18:2(9Z,12Z) chain [chloroplast] + TG backbone [chloroplast] | several | - | - | -
SLIME reaction | [GL0301] TG(16:1(7Z)_16:2(7Z,10Z)_18:3(9Z,12Z,15Z)) [plastoglobuli] → FA 16:1(7Z) chain [chloroplast] + FA 16:2(7Z,10Z) chain [chloroplast] + FA 18:3(9Z,12Z,15Z) chain [chloroplast] + TG backbone [chloroplast] | several | - | - | -
SLIME reaction | [GL0301] TG(16:2(7Z,10Z)_16:2(7Z,10Z)_18:2(9Z,12Z)) [plastoglobuli] → 2 FA 16:2(7Z,10Z) chain [chloroplast] + FA 18:2(9Z,12Z) chain [chloroplast] + TG backbone [chloroplast] | several | - | - | -
SLIME reaction | [GL0301] TG(16:2(7Z,10Z)_16:3(7Z,10Z,13Z)_18:1(9Z)) [plastoglobuli] → FA 16:2(7Z,10Z) chain [chloroplast] + FA 16:3(7Z,10Z,13Z) chain [chloroplast] + FA 18:1(9Z) chain [chloroplast] + TG backbone [chloroplast] | several | - | - | -
SLIME reaction | [GL0301] TG(18:3(9Z,12Z,15Z)/16:3(7Z,10Z,13Z)/16:1(7Z)) [plastoglobuli] → FA 16:1(7Z) chain [chloroplast] + FA 16:3(7Z,10Z,13Z) chain [chloroplast] + FA 18:3(9Z,12Z,15Z) chain [chloroplast] + TG backbone [chloroplast] | several | - | - | -
SLIME reaction | [GL0301] TG(16:2(7Z,10Z)_16:3(7Z,10Z,13Z)_18:2(9Z,12Z)) [plastoglobuli] → FA 16:2(7Z,10Z) chain [chloroplast] + FA 16:3(7Z,10Z,13Z) chain [chloroplast] + FA 18:2(9Z,12Z) chain [chloroplast] + TG backbone [chloroplast] | several | - | - | -
SLIME reaction | [GL0301] TG(16:2(7Z,10Z)_16:2(7Z,10Z)_18:3(9Z,12Z,15Z)) [plastoglobuli] → 2 FA 16:2(7Z,10Z) chain [chloroplast] + FA 18:3(9Z,12Z,15Z) chain [chloroplast] + TG backbone [chloroplast] | several | - | - | -
SLIME reaction | [GL0301] TG(16:2(7Z,10Z)_16:3(7Z,10Z,13Z)_18:3(9Z,12Z,15Z)) [plastoglobuli] → FA 16:2(7Z,10Z) chain [chloroplast] + FA 16:3(7Z,10Z,13Z) chain [chloroplast] + FA 18:3(9Z,12Z,15Z) chain [chloroplast] + TG backbone [chloroplast] | several | - | - | -
SLIME reaction | [GL0301] TG(18:2(9Z,12Z)/16:3(7Z,10Z,13Z)/16:3(7Z,10Z,13Z)) [plastoglobuli] → 2 FA 16:3(7Z,10Z,13Z) chain [chloroplast] + FA 18:2(9Z,12Z) chain [chloroplast] + TG backbone [chloroplast] | several | - | - | -
SLIME reaction | [GL0301] TG(18:3(9Z,12Z,15Z)/16:3(7Z,10Z,13Z)/16:3(7Z,10Z,13Z)) [plastoglobuli] → 2 FA 16:3(7Z,10Z,13Z) chain [chloroplast] + FA 18:3(9Z,12Z,15Z) chain [chloroplast] + TG backbone [chloroplast] | several | - | - | -
SLIME reaction | [GL0301] TG(18:1(9Z)/16:0/18:0) [plastoglobuli] → FA 16:0 chain [chloroplast] + FA 18:0 chain [chloroplast] + FA 18:1(9Z) chain [chloroplast] + TG backbone [chloroplast] | several | - | - | -
SLIME reaction | [GL0301] TG(18:1(9Z)/16:1(7Z)/18:0) [plastoglobuli] → FA 16:1(7Z) chain [chloroplast] + FA 18:0 chain [chloroplast] + FA 18:1(9Z) chain [chloroplast] + TG backbone [chloroplast] | several | - | - | -
SLIME reaction | [GL0301] TG(18:1(9Z)/16:0/18:1(9Z)) [plastoglobuli] → FA 16:0 chain [chloroplast] + 2 FA 18:1(9Z) chain [chloroplast] + TG backbone [chloroplast] | several | - | - | -
SLIME reaction | [GL0301] TG(16:0_18:1(9Z)_18:2(9Z,12Z)) [plastoglobuli] → FA 16:0 chain [chloroplast] + FA 18:1(9Z) chain [chloroplast] + FA 18:2(9Z,12Z) chain [chloroplast] + TG backbone [chloroplast] | several | - | - | -
SLIME reaction | [GL0301] TG(16:0/18:3(9Z,12Z,15Z)/18:0) [plastoglobuli] → FA 16:0 chain [chloroplast] + FA 18:0 chain [chloroplast] + FA 18:3(9Z,12Z,15Z) chain [chloroplast] + TG backbone [chloroplast] | several | - | - | -
SLIME reaction | [GL0301] TG(18:1(9Z)/16:2(7Z,10Z)/18:0) [plastoglobuli] → FA 16:2(7Z,10Z) chain [chloroplast] + FA 18:0 chain [chloroplast] + FA 18:1(9Z) chain [chloroplast] + TG backbone [chloroplast] | several | - | - | -
SLIME reaction | [GL0301] TG(18:2(9Z,12Z)/16:1(7Z)/18:0) [plastoglobuli] → FA 16:1(7Z) chain [chloroplast] + FA 18:0 chain [chloroplast] + FA 18:2(9Z,12Z) chain [chloroplast] + TG backbone [chloroplast] | several | - | - | -
SLIME reaction | [GL0301] TG(18:1(9Z)/16:1(7Z)/18:1(9Z)) [plastoglobuli] → FA 16:1(7Z) chain [chloroplast] + 2 FA 18:1(9Z) chain [chloroplast] + TG backbone [chloroplast] | several | - | - | -
SLIME reaction | [GL0301] TG(18:2(9Z,12Z)/18:2(9Z,12Z)/16:0) [plastoglobuli] → FA 16:0 chain [chloroplast] + 2 FA 18:2(9Z,12Z) chain [chloroplast] + TG backbone [chloroplast] | several | - | - | -
SLIME reaction | [GL0301] TG(16:1(7Z)_18:1(9Z)_18:2(9Z,12Z)) [plastoglobuli] → FA 16:1(7Z) chain [chloroplast] + FA 18:1(9Z) chain [chloroplast] + FA 18:2(9Z,12Z) chain [chloroplast] + TG backbone [chloroplast] | several | - | - | -
SLIME reaction | [GL0301] TG(18:2(9Z,12Z)/16:2(7Z,10Z)/18:0) [plastoglobuli] → FA 16:2(7Z,10Z) chain [chloroplast] + FA 18:0 chain [chloroplast] + FA 18:2(9Z,12Z) chain [chloroplast] + TG backbone [chloroplast] | several | - | - | -
SLIME reaction | [GL0301] TG(16:0_18:1(9Z)_18:3(9Z,12Z,15Z)) [plastoglobuli] → FA 16:0 chain [chloroplast] + FA 18:1(9Z) chain [chloroplast] + FA 18:3(9Z,12Z,15Z) chain [chloroplast] + TG backbone [chloroplast] | several | - | - | -
SLIME reaction | [GL0301] TG(18:1(9Z)/16:2(7Z,10Z)/18:1(9Z)) [plastoglobuli] → FA 16:2(7Z,10Z) chain [chloroplast] + 2 FA 18:1(9Z) chain [chloroplast] + TG backbone [chloroplast] | several | - | - | -
SLIME reaction | [GL0301] TG(16:0_18:2(9Z,12Z)_18:3(9Z,12Z,15Z)) [plastoglobuli] → FA 16:0 chain [chloroplast] + FA 18:2(9Z,12Z) chain [chloroplast] + FA 18:3(9Z,12Z,15Z) chain [chloroplast] + TG backbone [chloroplast] | several | - | - | -
SLIME reaction | [GL0301] TG(16:1(7Z)_18:2(9Z,12Z)_18:2(9Z,12Z)) [plastoglobuli] → FA 16:1(7Z) chain [chloroplast] + 2 FA 18:2(9Z,12Z) chain [chloroplast] + TG backbone [chloroplast] | several | - | - | -
SLIME reaction | [GL0301] TG(16:2(7Z,10Z)_18:1(9Z)_18:2(9Z,12Z)) [plastoglobuli] → FA 16:2(7Z,10Z) chain [chloroplast] + FA 18:1(9Z) chain [chloroplast] + FA 18:2(9Z,12Z) chain [chloroplast] + TG backbone [chloroplast] | several | - | - | -
SLIME reaction | [GL0301] TG(18:2(9Z,12Z)/16:3(7Z,10Z,13Z)/18:0) [plastoglobuli] → FA 16:3(7Z,10Z,13Z) chain [chloroplast] + FA 18:0 chain [chloroplast] + FA 18:2(9Z,12Z) chain [chloroplast] + TG backbone [chloroplast] | several | - | - | -
SLIME reaction | [GL0301] TG(18:3(9Z,12Z,15Z)/16:2(7Z,10Z)/18:0) [plastoglobuli] → FA 16:2(7Z,10Z) chain [chloroplast] + FA 18:0 chain [chloroplast] + FA 18:3(9Z,12Z,15Z) chain [chloroplast] + TG backbone [chloroplast] | several | - | - | -
SLIME reaction | [GL0301] TG(18:1(9Z)/16:1(7Z)/18:3(9Z,12Z,15Z)) [plastoglobuli] → FA 16:1(7Z) chain [chloroplast] + FA 18:1(9Z) chain [chloroplast] + FA 18:3(9Z,12Z,15Z) chain [chloroplast] + TG backbone [chloroplast] | several | - | - | -
SLIME reaction | [GL0301] TG(16:0_18:3(9Z,12Z,15Z)_18:3(9Z,12Z,15Z)) [plastoglobuli] → FA 16:0 chain [chloroplast] + 2 FA 18:3(9Z,12Z,15Z) chain [chloroplast] + TG backbone [chloroplast] | several | - | - | -
SLIME reaction | [GL0301] TG(16:1(7Z)_18:2(9Z,12Z)_18:3(9Z,12Z,15Z)) [plastoglobuli] → FA 16:1(7Z) chain [chloroplast] + FA 18:2(9Z,12Z) chain [chloroplast] + FA 18:3(9Z,12Z,15Z) chain [chloroplast] + TG backbone [chloroplast] | several | - | - | -
SLIME reaction | [GL0301] TG(16:2(7Z,10Z)_18:2(9Z,12Z)_18:2(9Z,12Z)) [plastoglobuli] → FA 16:2(7Z,10Z) chain [chloroplast] + 2 FA 18:2(9Z,12Z) chain [chloroplast] + TG backbone [chloroplast] | several | - | - | -
SLIME reaction | [GL0301] TG(16:3(7Z,10Z,13Z)_18:1(9Z)_18:2(9Z,12Z)) [plastoglobuli] → FA 16:3(7Z,10Z,13Z) chain [chloroplast] + FA 18:1(9Z) chain [chloroplast] + FA 18:2(9Z,12Z) chain [chloroplast] + TG backbone [chloroplast] | several | - | - | -
SLIME reaction | [GL0301] TG(18:3(9Z,12Z,15Z)/16:3(7Z,10Z,13Z)/18:0) [plastoglobuli] → FA 16:3(7Z,10Z,13Z) chain [chloroplast] + FA 18:0 chain [chloroplast] + FA 18:3(9Z,12Z,15Z) chain [chloroplast] + TG backbone [chloroplast] | several | - | - | -
SLIME reaction | [GL0301] TG(16:2(7Z,10Z)_18:1(9Z)_18:3(9Z,12Z,15Z)) [plastoglobuli] → FA 16:2(7Z,10Z) chain [chloroplast] + FA 18:1(9Z) chain [chloroplast] + FA 18:3(9Z,12Z,15Z) chain [chloroplast] + TG backbone [chloroplast] | several | - | - | -
SLIME reaction | [GL0301] TG(18:3(9Z,12Z,15Z)/18:3(9Z,12Z,15Z)/16:1(7Z)) [plastoglobuli] → FA 16:1(7Z) chain [chloroplast] + 2 FA 18:3(9Z,12Z,15Z) chain [chloroplast] + TG backbone [chloroplast] | several | - | - | -
SLIME reaction | [GL0301] TG(16:2(7Z,10Z)_18:2(9Z,12Z)_18:3(9Z,12Z,15Z)) [plastoglobuli] → FA 16:2(7Z,10Z) chain [chloroplast] + FA 18:2(9Z,12Z) chain [chloroplast] + FA 18:3(9Z,12Z,15Z) chain [chloroplast] + TG backbone [chloroplast] | several | - | - | -
SLIME reaction | [GL0301] TG(16:3(7Z,10Z,13Z)_18:2(9Z,12Z)_18:2(9Z,12Z)) [plastoglobuli] → FA 16:3(7Z,10Z,13Z) chain [chloroplast] + 2 FA 18:2(9Z,12Z) chain [chloroplast] + TG backbone [chloroplast] | several | - | - | -
SLIME reaction | [GL0301] TG(18:3(9Z,12Z,15Z)/16:3(7Z,10Z,13Z)/18:1(9Z)) [plastoglobuli] → FA 16:3(7Z,10Z,13Z) chain [chloroplast] + FA 18:1(9Z) chain [chloroplast] + FA 18:3(9Z,12Z,15Z) chain [chloroplast] + TG backbone [chloroplast] | several | - | - | -
SLIME reaction | [GL0301] TG(16:2(7Z,10Z)_18:3(9Z,12Z,15Z)_18:3(9Z,12Z,15Z)) [plastoglobuli] → FA 16:2(7Z,10Z) chain [chloroplast] + 2 FA 18:3(9Z,12Z,15Z) chain [chloroplast] + TG backbone [chloroplast] | several | - | - | -
SLIME reaction | [GL0301] TG(16:3(7Z,10Z,13Z)_18:2(9Z,12Z)_18:3(9Z,12Z,15Z)) [plastoglobuli] → FA 16:3(7Z,10Z,13Z) chain [chloroplast] + FA 18:2(9Z,12Z) chain [chloroplast] + FA 18:3(9Z,12Z,15Z) chain [chloroplast] + TG backbone [chloroplast] | several | - | - | -
SLIME reaction | [GL0301] TG(16:3(7Z,10Z,13Z)_18:3(9Z,12Z,15Z)_18:3(9Z,12Z,15Z)) [plastoglobuli] → FA 16:3(7Z,10Z,13Z) chain [chloroplast] + 2 FA 18:3(9Z,12Z,15Z) chain [chloroplast] + TG backbone [chloroplast] | several | - | - | -